Pathway: Peptidoglycan biosynthesis - Enterobacter cloacae ECNIH2
KEGG pathway ecle00550
Organism: Enterobacter cloacae ECNIH2 (Prokaryotes > Bacteria > Enterobacteria > Enterobacter)
The steps and any description are KEGG's general ones. This genome's genes are matched to them by orthology.
Class: Metabolism > Glycan biosynthesis and metabolism

Reactions
UDP-N-acetyl-alpha-D-glucosamine => UDP-N-acetyl-3-(1-carboxyvinyl)-D-glucosamine. Phosphoenolpyruvate + UDP-N-acetyl-alpha-D-glucosamine <=> UDP-N-acetyl-3-(1-carboxyvinyl)-D-glucosamine + Orthophosphate (R00660, EC 2.5.1.7). Catalysed by UDP-N-acetylglucosamine 1-carboxyvinyltransferase: ECNIH2_20745.
UDP-N-acetyl-3-(1-carboxyvinyl)-D-glucosamine => UDP-N-acetylmuramate. UDP-N-acetylmuramate + NAD+ <=> UDP-N-acetyl-3-(1-carboxyvinyl)-D-glucosamine + NADH + H+ (R03191, EC 1.3.1.98). Catalysed by UDP-N-acetylmuramate dehydrogenase: murB (ECNIH2_22460).
UDP-N-acetylmuramate => UDP-N-acetylmuramoyl-L-alanine. ATP + UDP-N-acetylmuramate + L-Alanine <=> ADP + Orthophosphate + UDP-N-acetylmuramoyl-L-alanine (R03193, EC 6.3.2.8). Catalysed by UDP-N-acetylmuramate--alanine ligase: ECNIH2_04590.
UDP-N-acetylmuramoyl-L-alanine => UDP-N-acetylmuramoyl-L-alanyl-D-glutamate. ATP + UDP-N-acetylmuramoyl-L-alanine + D-Glutamate <=> ADP + Orthophosphate + UDP-N-acetylmuramoyl-L-alanyl-D-glutamate (R02783, EC 6.3.2.9). Catalysed by UDP-N-acetylmuramoylalanine--D-glutamate ligase: murD (ECNIH2_04575).
UDP-N-acetylmuramoyl-L-alanyl-gamma-D-glutamyl-L-lysine + D-Alanyl-D-alanine => UDPMurNAc(oyl-L-Ala-D-gamma-Glu-L-Lys-D-Ala-D-Ala). ATP + UDP-N-acetylmuramoyl-L-alanyl-gamma-D-glutamyl-L-lysine + D-Alanyl-D-alanine <=> ADP + Orthophosphate + UDPMurNAc(oyl-L-Ala-D-gamma-Glu-L-Lys-D-Ala-D-Ala) (R04573, EC 6.3.2.10). Catalysed by UDP-N-acetylmuramoyl-tripeptide--D-alanyl-D-alanine ligase: murF (ECNIH2_04565).
UDPMurNAc(oyl-L-Ala-D-gamma-Glu-L-Lys-D-Ala-D-Ala) + di-trans,poly-cis-Undecaprenyl phosphate => MurAc(oyl-L-Ala-D-gamma-Glu-L-Lys-D-Ala-D-Ala)-diphospho-undecaprenol. UDPMurNAc(oyl-L-Ala-D-gamma-Glu-L-Lys-D-Ala-D-Ala) + di-trans,poly-cis-Undecaprenyl phosphate <=> UMP + MurAc(oyl-L-Ala-D-gamma-Glu-L-Lys-D-Ala-D-Ala)-diphospho-undecaprenol (R05629, EC 2.7.8.13). Catalysed by phospho-N-acetylmuramoyl-pentapeptide-transferase: mraY (ECNIH2_04570).
MurAc(oyl-L-Ala-D-gamma-Glu-L-Lys-D-Ala-D-Ala)-diphospho-undecaprenol => Undecaprenyl-diphospho-N-acetylmuramoyl-(N-acetylglucosamine)-L-alanyl-gamma-D-glutamyl-L-lysyl-D-alanyl-D-alanine. MurAc(oyl-L-Ala-D-gamma-Glu-L-Lys-D-Ala-D-Ala)-diphospho-undecaprenol + UDP-N-acetyl-alpha-D-glucosamine <=> Undecaprenyl-diphospho-N-acetylmuramoyl-(N-acetylglucosamine)-L-alanyl-gamma-D-glutamyl-L-lysyl-D-alanyl-D-alanine + UDP (R05662, EC 2.4.1.227). Catalysed by UDP-N-acetylglucosamine--N-acetylmuramyl-(pentapeptide) pyrophosphoryl-undecaprenol N-acetylglucosamine transferase: murG (ECNIH2_04585).
UDP-N-acetylmuramoyl-L-alanyl-D-glutamate => UDP-N-acetylmuramoyl-L-alanyl-gamma-D-glutamyl-meso-2,6-diaminopimelate. ATP + UDP-N-acetylmuramoyl-L-alanyl-D-glutamate + meso-2,6-Diaminoheptanedioate <=> ADP + Orthophosphate + UDP-N-acetylmuramoyl-L-alanyl-gamma-D-glutamyl-meso-2,6-diaminopimelate (R02788, EC 6.3.2.13). Catalysed by UDP-N-acetylmuramoyl-L-alanyl-D-glutamate--2,6-diaminopimelate ligase: murE (ECNIH2_04560).
UDP-N-acetylmuramoyl-L-alanyl-gamma-D-glutamyl-meso-2,6-diaminopimelate + D-Alanyl-D-alanine => UDP-N-acetylmuramoyl-L-alanyl-D-glutamyl-6-carboxy-L-lysyl-D-alanyl-D-alanine. ATP + UDP-N-acetylmuramoyl-L-alanyl-gamma-D-glutamyl-meso-2,6-diaminopimelate + D-Alanyl-D-alanine <=> ADP + Orthophosphate + UDP-N-acetylmuramoyl-L-alanyl-D-glutamyl-6-carboxy-L-lysyl-D-alanyl-D-alanine (R04617, EC 6.3.2.10). Catalysed by UDP-N-acetylmuramoyl-tripeptide--D-alanyl-D-alanine ligase: murF.
UDP-N-acetylmuramoyl-L-alanyl-D-glutamyl-6-carboxy-L-lysyl-D-alanyl-D-alanine + di-trans,poly-cis-Undecaprenyl phosphate => Undecaprenyl-diphospho-N-acetylmuramoyl-L-alanyl-D-glutamyl-meso-2,6-diaminopimeloyl-D-alanyl-D-alanine. UDP-N-acetylmuramoyl-L-alanyl-D-glutamyl-6-carboxy-L-lysyl-D-alanyl-D-alanine + di-trans,poly-cis-Undecaprenyl phosphate <=> UMP + Undecaprenyl-diphospho-N-acetylmuramoyl-L-alanyl-D-glutamyl-meso-2,6-diaminopimeloyl-D-alanyl-D-alanine (R05630, EC 2.7.8.13). Catalysed by phospho-N-acetylmuramoyl-pentapeptide-transferase: mraY.
Undecaprenyl-diphospho-N-acetylmuramoyl-L-alanyl-D-glutamyl-meso-2,6-diaminopimeloyl-D-alanyl-D-alanine => Undecaprenyl-diphospho-N-acetylmuramoyl-(N-acetylglucosamine)-L-alanyl-D-glutamyl-meso-2,6-diaminopimeloyl-D-alanyl-D-alanine. Undecaprenyl-diphospho-N-acetylmuramoyl-L-alanyl-D-glutamyl-meso-2,6-diaminopimeloyl-D-alanyl-D-alanine + UDP-N-acetyl-alpha-D-glucosamine <=> Undecaprenyl-diphospho-N-acetylmuramoyl-(N-acetylglucosamine)-L-alanyl-D-glutamyl-meso-2,6-diaminopimeloyl-D-alanyl-D-alanine + UDP (R05032, EC 2.4.1.227). Catalysed by UDP-N-acetylglucosamine--N-acetylmuramyl-(pentapeptide) pyrophosphoryl-undecaprenol N-acetylglucosamine transferase: murG.
UDP-N-acetyl-3-(1-carboxyvinyl)-D-glucosamine => UDP-N-acetylmuramate. UDP-N-acetylmuramate + NADP+ <=> UDP-N-acetyl-3-(1-carboxyvinyl)-D-glucosamine + NADPH + H+ (R03192, EC 1.3.1.98). Catalysed by UDP-N-acetylmuramate dehydrogenase: murB.
D-Alanine <=> D-Alanyl-D-alanine. ATP + 2 D-Alanine <=> ADP + Orthophosphate + D-Alanyl-D-alanine (R01150, EC 6.3.2.4). Catalysed by D-alanine-D-alanine ligase: ddl (ECNIH2_04595), ECNIH2_05560.
trans,trans-Farnesyl diphosphate => di-trans,poly-cis-Undecaprenyl diphosphate. trans,trans-Farnesyl diphosphate + 8 Isopentenyl diphosphate <=> di-trans,poly-cis-Undecaprenyl diphosphate + 8 Diphosphate (R06447, EC 2.5.1.31). Catalysed by undecaprenyl diphosphate synthase: ECNIH2_05020.
di-trans,poly-cis-Undecaprenyl diphosphate => di-trans,poly-cis-Undecaprenyl phosphate. di-trans,poly-cis-Undecaprenyl diphosphate + H2O <=> di-trans,poly-cis-Undecaprenyl phosphate + Orthophosphate (R05627, EC 3.6.1.27). Catalysed by undecaprenyl-diphosphatase: ECNIH2_19895; undecaprenyl-diphosphatase: ECNIH2_07970.

Other genes on the map
mtgA (ECNIH2_20835): peptidoglycan transglycosylase [K03814; EC 2.4.99.28]
mrcA (ECNIH2_21680): penicillin-binding protein 1A [K05366; EC 2.4.99.28, 3.4.16.4]
mrcB (ECNIH2_04885): bifunctional glycosyl transferase/transpeptidase [K05365; EC 2.4.99.28, 3.4.16.4]
ECNIH2_16905: penicillin-binding protein 1C [K05367; EC 2.4.99.28]
ECNIH2_06990: penicillin-binding protein 2 [K05515; EC 3.4.16.4]
ECNIH2_04555: cell division protein FtsI [K03587; EC 3.4.16.4]
ECNIH2_13290: peptidoglycan synthase [K03587; EC 3.4.16.4]
ECNIH2_06975: D-alanyl-D-alanine carboxypeptidase [K07258; EC 3.4.16.4]
ECNIH2_07960: peptidase M15 [K07258; EC 3.4.16.4]
ECNIH2_14955: D-alanyl-D-alanine carboxypeptidase [K07258; EC 3.4.16.4]
ECNIH2_20700: D-alanyl-D-alanine carboxypeptidase [K07259; EC 3.4.16.4, 3.4.21.-]
